A KEGG organism pathway
Organism: Anaeromyxobacter sp. K (Prokaryotes > Bacteria > Myxococcota > Anaeromyxobacter)
The steps and any description are KEGG's general ones. This genome's genes are matched to them by orthology.
Only part of this genome's gene assignments is listed here.

[Reaction sequence 1]
(1) D-Glucose 1-phosphate => dTDP-glucose. dTTP + D-Glucose 1-phosphate <=> Diphosphate + dTDP-glucose (R02328, EC 2.7.7.24). Catalysed by glucose-1-phosphate thymidylyltransferase: AnaeK_0923, AnaeK_4427.
(2) dTDP-glucose => dTDP-4-oxo-6-deoxy-D-glucose. dTDP-glucose <=> dTDP-4-oxo-6-deoxy-D-glucose + H2O (R06513, EC 4.2.1.46). Catalysed by dTDP-glucose 4,6-dehydratase: AnaeK_1924, AnaeK_4425.
(3) dTDP-4-oxo-6-deoxy-D-glucose <=> dTDP-4-dehydro-beta-L-rhamnose (R06514, EC 5.1.3.13). Catalysed by dTDP-4-dehydrorhamnose 3,5-epimerase: AnaeK_4426.
(4) dTDP-4-dehydro-beta-L-rhamnose => dTDP-L-rhamnose. dTDP-L-rhamnose + NADP+ <=> dTDP-4-dehydro-beta-L-rhamnose + NADPH + H+ (R02777, EC 1.1.1.133). Catalysed by dTDP-4-dehydrorhamnose reductase: AnaeK_4428.

[Reaction sequence 2 (genes listed for only part of it)]
(1) D-Fructose 6-phosphate => D-Mannose 6-phosphate. Reaction R00772.
(2) D-Mannose 6-phosphate => D-Mannose 1-phosphate. Reaction R01818.
(3) D-Mannose 1-phosphate <=> GDP-mannose. GTP + D-Mannose 1-phosphate <=> Diphosphate + GDP-mannose (R00885, EC 2.7.7.13). Catalysed by mannose-1-phosphate guanylyltransferase: AnaeK_0166.
(4) GDP-mannose => GDP-4-dehydro-6-deoxy-D-mannose. GDP-mannose <=> GDP-4-dehydro-6-deoxy-D-mannose + H2O (R00888, EC 4.2.1.47). Catalysed by GDPmannose 4,6-dehydratase: AnaeK_4424.
(5) GDP-4-dehydro-6-deoxy-D-mannose => GDP-4-amino-4,6-dideoxy-alpha-D-mannose. GDP-4-amino-4,6-dideoxy-alpha-D-mannose + 2-Oxoglutarate <=> GDP-4-dehydro-6-deoxy-D-mannose + L-Glutamate (R10460, EC 2.6.1.102). Catalysed by perosamine synthetase: AnaeK_3157.

[Further reactions]
  D-glycero-beta-D-manno-Heptose 1-phosphate => ADP-D-glycero-beta-D-manno-heptose. ATP + D-glycero-beta-D-manno-Heptose 1-phosphate <=> Diphosphate + ADP-D-glycero-beta-D-manno-heptose (R05644, EC 2.7.7.70). Catalysed by D-glycero-beta-D-manno-heptose 1-phosphate adenylyltransferase: AnaeK_2696.
  dTDP-4-oxo-6-deoxy-D-glucose => dTDP-4-amino-4,6-dideoxy-D-galactose. dTDP-4-amino-4,6-dideoxy-D-galactose + 2-Oxoglutarate <=> dTDP-4-oxo-6-deoxy-D-glucose + L-Glutamate (R04438, EC 2.6.1.59). Catalysed by dTDP-4-amino-4,6-dideoxygalactose transaminase: AnaeK_2880.

The pathway described above: O-Antigen nucleotide sugar biosynthesis - Anaeromyxobacter sp. K
KEGG pathway ank00541
Class: Metabolism > Glycan biosynthesis and metabolism

[Modules complete in this genome]
  dTDP-L-Rha biosynthesis, Glc-1P => dTDP-L-Rha (M00793)
